A KEGG organism pathway
Organism: Rhizobium sp. Pop5 (Prokaryotes > Bacteria > Alphaproteobacteria > Rhizobium)
Derived from the reference map by orthology, which does not show that the pathway is active here.
Only part of this genome's gene assignments is listed here.

Genes
* rocF (NE852_20225): arginase [K01476; EC 3.5.3.1]
* odc2 (NE852_19105): ornithine decarboxylase [K01581; EC 4.1.1.17]

This pathway is Efferocytosis - Rhizobium sp. Pop5.
KEGG pathway rhip04148
Class: Cellular Processes > Transport and catabolism
